Path2Models BMID000000141425: Aminobenzoate degradation
Organism: Thermosediminibacter oceani (strain ATCC BAA-1034 / DSM 16646 / JW/IW-1228P)
2 reactions and 1 gene.
The model assigns no subsystems; reactions are grouped by the KEGG pathway of their KEGG reaction, so a group may be only a fragment of its pathway. Arrows are two-way because the pipeline did not curate directions.

1. Benzoyl phosphate phosphohydrolase (MNXR59251_i), EC 3.6.1.7
   H2O + Benzoyl phosphate <-> 2 H(+) + benzoate + phosphate  (intracellular)
   Genes: Toce_0665
   KEGG R01421

2. (S)-3-Hydroxybutanoyl-CoA hydro-lyase (MNXR1863_i), EC 4.2.1.-, 4.2.1.116, 4.2.1.17, 4.2.1.55
   H2O + crotonoyl-CoA(4-) <-> (S)-3-hydroxybutanoyl-CoA(4-)  (intracellular)
   KEGG R03026